Path2Models BMID000000140686: beta-Alanine metabolism
Organism: Arcobacter sp. L
4 reactions and 4 genes.
The model assigns no subsystems; reactions are grouped by the KEGG pathway of their KEGG reaction, so a group may be only a fragment of its pathway. Arrows are two-way because the pipeline did not curate directions.

1. S-adenosylmethioninamine:spermidine 3-aminopropyltransferase, EC 2.5.1.16, 2.5.1.22
   H(+) + 5'-S-methyl-5'-thioadenosine + spermine(4+) <=> spermidine(3+) + S-adenosylmethioninaminium  (intracellular)
   Genes: ABLL_0190

2. 3-Hydroxypropionyl-CoA hydro-lyase, EC 4.2.1.116, 4.2.1.17
   H2O + acryloyl-CoA(4-) <=> 3-hydroxypropanoyl-CoA(4-)  (intracellular)
   Genes: ABLL_1922

3. (R)-Pantoate:beta-alanine ligase (AMP-forming), EC 6.3.2.1
   H(+) + diphosphate(3-) + AMP + (R)-pantothenate <=> beta-alanine zwitterion + ATP + (R)-pantoate  (intracellular)
   Genes: ABLL_0351

4. L-aspartate 1-carboxy-lyase (beta-alanine-forming), EC 4.1.1.11, 4.1.1.15
   H(+) + L-aspartate(1-) <=> CO(2) + beta-alanine zwitterion  (intracellular)
   Genes: ABLL_0572

Genes: ABLL_0190, ABLL_1922, ABLL_0351, ABLL_0572